One subsystem of iECIAI1_1343 (SBRG/bigg_models_data), a genome-scale metabolic model of an organism or community that the file does not name: 132 reactions and 49 genes.
The model file names no subsystems; reactions are grouped by the subsystem or pathway that their identifiers have in BiGG, VMH, KEGG or MetaCyc, so a group may be only a fragment of its pathway.

reaction | equation | compartment | EC | gene rule | PMID
D-alanine-D-alanine ligase (reversible) | 2 D-Alanine + ATP C10H12N5O13P3 <-> Phosphate + ADP C10H12N5O10P2 + D-Alanyl-D-alanine + H+ | cytosol | 6.3.2.4 | ECIAI1_0377 or ECIAI1_0091 | -
UDP-N-acetylmuramoyl-L-alanyl-D-glutamyl-meso-2,6-diaminopimeloyl-D-alanyl-D-alanine synthetase | D-Alanyl-D-alanine + UDP-N-acetylmuramoyl-L-alanyl-D-gamma-glutamyl-meso-2,6-diaminopimelate + ATP C10H12N5O13P3 -> Phosphate + UDP-N-acetylmuramoyl-L-alanyl-D-glutamyl-meso-2,6-diaminopimeloyl-D-alanyl-D-alanine + ADP C10H12N5O10P2 + H+ | cytosol | 6.3.2.10 | ECIAI1_0085 | -
phospho-N-acetylmuramoyl-pentapeptide-transferase (meso-2,6-diaminopimelate) | UDP-N-acetylmuramoyl-L-alanyl-D-glutamyl-meso-2,6-diaminopimeloyl-D-alanyl-D-alanine + Undecaprenyl phosphate -> Undecaprenyl-diphospho-N-acetylmuramoyl-L-alanyl-D-glutamyl-meso-2,6-diaminopimeloyl-D-alanyl-D-alanine + UMP C9H11N2O9P | cytosol | 2.7.8.13 | ECIAI1_0086 | -
UDP-N-acetylglucosamine-N-acetylmuramyl-(pentapeptide)pyrophosphoryl-undecaprenol N-acetylglucosamine transferase | Undecaprenyl-diphospho-N-acetylmuramoyl-L-alanyl-D-glutamyl-meso-2,6-diaminopimeloyl-D-alanyl-D-alanine + UDP-N-acetyl-D-glucosamine -> H+ + UDP C9H11N2O12P2 + Undecaprenyl-diphospho-N-acetylmuramoyl-(N-acetylglucosamine)-L-ala-D-glu-meso-2,6-diaminopimeloyl-D-ala-D-ala | cytosol | 2.4.1.227 | ECIAI1_0089 | -
glucosamine-1-phosphate N-acetyltransferase | Acetyl-CoA + D-Glucosamine 1-phosphate -> N-Acetyl-D-glucosamine 1-phosphate + H+ + CoA | cytosol | 2.3.1.157, 2.3.1.4 | ECIAI1_3914 | -
UDP-N-acetylglucosamine diphosphorylase | N-Acetyl-D-glucosamine 1-phosphate + UTP C9H11N2O15P3 + H+ -> Diphosphate + UDP-N-acetyl-D-glucosamine | cytosol | 2.7.7.23 | ECIAI1_3914 | -
UDP-N-acetylglucosamine 2-epimerase | UDP-N-acetyl-D-glucosamine <-> UDP-N-acetyl-D-mannosamine | cytosol | 5.1.3.14 | ECIAI1_3973 | -
UDP-N-acetyl-D-mannosamine oxidoreductase | 2 NAD+ + UDP-N-acetyl-D-mannosamine + H2O -> UDP-N-acetyl-D-mannosaminouronate + 2 NADH + 3 H+ | cytosol | 1.1.1.336 | ECIAI1_3974 | -
UDP-N-acetyl-D-mannosaminuronic acid transferase | UDP-N-acetyl-D-mannosaminouronate + Undecaprenyl diphospho N-acetyl-glucosamine -> H+ + UDP C9H11N2O12P2 + Undecaprenyl-diphospho-N-acetylglucosamine-N-acetylmannosaminuronate | cytosol | 2.4.1.180 | ECIAI1_3982 | -
dTDP-N-4-acetamido-4,6-dideoxy-D-galactose transferase | DTDP-4-acetamido-4,6-dideoxy-D-galactose + Undecaprenyl-diphospho-N-acetylglucosamine-N-acetylmannosaminuronate -> DTDP C10H13N2O11P2 + Undecaprenyl-diphospho N-acetylglucosamine-N-acetylmannosaminuronate-N-acetamido-4,6-dideoxy-D-galactose + H+ | cytosol | 2.4.1.325 | ECIAI1_3980 | -
UDP-N-acetylglucosamine 1-carboxyvinyltransferase | Phosphoenolpyruvate + UDP-N-acetyl-D-glucosamine -> Phosphate + UDP-N-acetyl-3-O-(1-carboxyvinyl)-D-glucosamine | cytosol | 2.5.1.7 | ECIAI1_3337 | -
UDP-N-acetylenolpyruvoylglucosamine reductase | H+ + UDP-N-acetyl-3-O-(1-carboxyvinyl)-D-glucosamine + NADPH -> UDP-N-acetylmuramate + NADP+ | cytosol | 1.3.1.98 | ECIAI1_4189 | -
UDP-N-acetylmuramoyl-L-alanine synthetase | UDP-N-acetylmuramate + L-Alanine + ATP C10H12N5O13P3 -> Phosphate + ADP C10H12N5O10P2 + UDP-N-acetylmuramoyl-L-alanine + H+ | cytosol | 6.3.2.8 | ECIAI1_0090 | -
UDP-N-acetylmuramoyl-L-alanyl-D-glutamate synthetase | D-Glutamate + UDP-N-acetylmuramoyl-L-alanine + ATP C10H12N5O13P3 -> Phosphate + UDP-N-acetylmuramoyl-L-alanyl-D-glutamate + ADP C10H12N5O10P2 + H+ | cytosol | 6.3.2.9 | ECIAI1_0087 | -
UDP-N-acetylmuramoyl-L-alanyl-D-glutamyl-meso-2,6-diaminopimelate synthetase | Meso-2,6-Diaminoheptanedioate + UDP-N-acetylmuramoyl-L-alanyl-D-glutamate + ATP C10H12N5O13P3 -> Phosphate + ADP C10H12N5O10P2 + H+ + UDP-N-acetylmuramoyl-L-alanyl-D-gamma-glutamyl-meso-2,6-diaminopimelate | cytosol | 6.3.2.13 | ECIAI1_0084 | -
UDP-N-acetylglucosamine:undecaprenylphosphate N-acetylglucosamine -1-phosphate transferase | UDP-N-acetyl-D-glucosamine + Undecaprenyl phosphate -> Undecaprenyl diphospho N-acetyl-glucosamine + UMP C9H11N2O9P | cytosol | - | ECIAI1_3971 | -
UTP-glucose-1-phosphate uridylyltransferase (irreversible) | D-Glucose 1-phosphate + UTP C9H11N2O15P3 + H+ -> UDPglucose + Diphosphate | cytosol | 2.7.7.64, 2.7.7.9 | ECIAI1_1256 | -
UDPglucose 6-dehydrogenase | 2 NAD+ + UDPglucose + H2O -> 2 NADH + 3 H+ + UDP-D-glucuronate | cytosol | 1.1.1.22 | ECIAI1_2108 | -
glutamine-fructose-6-phosphate transaminase | D-Fructose 6-phosphate + L-Glutamine -> L-Glutamate + D-Glucosamine 6-phosphate | cytosol | 2.6.1.16 | ECIAI1_3913 | -
phosphoglucosamine mutase | D-Glucosamine 1-phosphate <-> D-Glucosamine 6-phosphate | cytosol | 5.4.2.10 | ECIAI1_3324 | -
glutamate racemase | D-Glutamate <-> L-Glutamate | cytosol | 5.1.1.3 | ECIAI1_4177 | -
dTDP-4-amino-4,6-dideoxy-D-glucose transaminase | DTDP-4-dehydro-6-deoxy-D-glucose + L-Glutamate -> DTDP-4-amino-4,6-dideoxy-D-galactose + 2-Oxoglutarate | cytosol | 2.6.1.59 | ECIAI1_3978 | -
dTDP-4-amino-4,6-dideoxy-D-glucose acetyltransferase | DTDP-4-amino-4,6-dideoxy-D-galactose + Acetyl-CoA -> CoA + DTDP-4-acetamido-4,6-dideoxy-D-galactose + H+ | cytosol | 2.3.1.210 | ECIAI1_3977 | -
myo-inositol 1-phosphatase | H2O + 1D-myo-Inositol 1-phosphate -> Phosphate + Myo-Inositol | cytosol | 3.1.3.25 | ECIAI1_2585 | -
3-oxoacyl-[acyl-carrier-protein] reductase (n-C4:0) | NADPH + H+ + Acetoacetyl-ACP <-> (3R)-3-Hydroxyacyl-[acyl-carrier protein] + NADP+ | cytosol | 1.1.1.100 | ECIAI1_1128 | -
3-hydroxyacyl-[acyl-carrier-protein] dehydratase (n-C4:0) | (3R)-3-Hydroxyacyl-[acyl-carrier protein] -> H2O + But-2-enoyl-[acyl-carrier protein] | cytosol | 4.2.1.58 | ECIAI1_0995 or ECIAI1_0180 | -
enoyl-[acyl-carrier-protein] reductase (NADH) (n-C4:0) | H+ + But-2-enoyl-[acyl-carrier protein] + NADH -> Butyryl-ACP (n-C4:0ACP) + NAD+ | cytosol | 2.3.1.- | ECIAI1_1313 | -
3-oxoacyl-[acyl-carrier-protein] synthase (n-C6:0) | Butyryl-ACP (n-C4:0ACP) + Malonyl-[acyl-carrier protein] + H+ -> ACP + CO2 + 3-Oxohexanoyl-[acyl-carrier protein] | cytosol | 2.3.1.86 | ECIAI1_1130 or ECIAI1_2400 | -
3-oxoacyl-[acyl-carrier-protein] reductase (n-C6:0) | H+ + 3-Oxohexanoyl-[acyl-carrier protein] + NADPH <-> (R)-3-Hydroxyhexanoyl-[acyl-carrier protein] + NADP+ | cytosol | 1.1.1.100, 2.3.1.-, 2.3.1.85 | ECIAI1_1128 | -
3-hydroxyacyl-[acyl-carrier-protein] dehydratase (n-C6:0) | (R)-3-Hydroxyhexanoyl-[acyl-carrier protein] -> H2O + Trans-Hex-2-enoyl-[acyl-carrier protein] | cytosol | 2.3.1.-, 2.3.1.85, 2.3.1.86 | ECIAI1_0995 or ECIAI1_0180 | -
enoyl-[acyl-carrier-protein] reductase (NADH) (n-C6:0) | H+ + Trans-Hex-2-enoyl-[acyl-carrier protein] + NADH -> Hexanoyl-ACP (n-C6:0ACP) + NAD+ | cytosol | 2.3.1.- | ECIAI1_1313 | -
3-oxoacyl-[acyl-carrier-protein] synthase (n-C8:0) | Hexanoyl-ACP (n-C6:0ACP) + Malonyl-[acyl-carrier protein] + H+ -> 3-Oxooctanoyl-[acyl-carrier protein] + ACP + CO2 | cytosol | 2.3.1.86 | ECIAI1_2400 or ECIAI1_1130 | -
3-oxoacyl-[acyl-carrier-protein] reductase (n-C8:0) | H+ + 3-Oxooctanoyl-[acyl-carrier protein] + NADPH <-> (R)-3-Hydroxyoctanoyl-[acyl-carrier protein] + NADP+ | cytosol | 1.1.1.100, 2.3.1.-, 2.3.1.85 | ECIAI1_1128 | -
3-hydroxyacyl-[acyl-carrier-protein] dehydratase (n-C8:0) | (R)-3-Hydroxyoctanoyl-[acyl-carrier protein] -> H2O + Trans-Oct-2-enoyl-[acyl-carrier protein] | cytosol | 2.3.1.-, 2.3.1.85, 2.3.1.86 | ECIAI1_0995 or ECIAI1_0180 | -
enoyl-[acyl-carrier-protein] reductase (NADH) (n-C8:0) | H+ + Trans-Oct-2-enoyl-[acyl-carrier protein] + NADH -> Octanoyl-ACP (n-C8:0ACP) + NAD+ | cytosol | 2.3.1.- | ECIAI1_1313 | -
3-oxoacyl-[acyl-carrier-protein] synthase (n-C10:0) | Malonyl-[acyl-carrier protein] + Octanoyl-ACP (n-C8:0ACP) + H+ -> ACP + CO2 + 3-Oxodecanoyl-[acyl-carrier protein] | cytosol | 2.3.1.86 | ECIAI1_2400 or ECIAI1_1130 | -
3-oxoacyl-[acyl-carrier-protein] reductase (n-C10:0) | H+ + 3-Oxodecanoyl-[acyl-carrier protein] + NADPH <-> (R)-3-Hydroxydecanoyl-[acyl-carrier protein] + NADP+ | cytosol | 1.1.1.100, 2.3.1.-, 2.3.1.85 | ECIAI1_1128 | -
3-hydroxyacyl-[acyl-carrier-protein] dehydratase (n-C10:0) | (R)-3-Hydroxydecanoyl-[acyl-carrier protein] -> H2O + Trans-Dec-2-enoyl-[acyl-carrier protein] | cytosol | 2.3.1.-, 2.3.1.85, 2.3.1.86 | ECIAI1_0995 or ECIAI1_0180 | -
enoyl-[acyl-carrier-protein] reductase (NADH) (n-C10:0) | Trans-Dec-2-enoyl-[acyl-carrier protein] + H+ + NADH -> Decanoyl-ACP (n-C10:0ACP) + NAD+ | cytosol | 2.3.1.- | ECIAI1_1313 | -
3-oxoacyl-[acyl-carrier-protein] synthase (n-C12:0) | Malonyl-[acyl-carrier protein] + H+ + Decanoyl-ACP (n-C10:0ACP) -> ACP + CO2 + 3-Oxododecanoyl-[acyl-carrier protein] | cytosol | 2.3.1.86 | ECIAI1_1130 or ECIAI1_2400 | -
3-oxoacyl-[acyl-carrier-protein] reductase (n-C12:0) | H+ + 3-Oxododecanoyl-[acyl-carrier protein] + NADPH <-> (R)-3-Hydroxydodecanoyl-[acyl-carrier protein] + NADP+ | cytosol | 1.1.1.100, 2.3.1.-, 2.3.1.85 | ECIAI1_1128 | -
3-hydroxyacyl-[acyl-carrier-protein] dehydratase (n-C12:0) | (R)-3-Hydroxydodecanoyl-[acyl-carrier protein] -> H2O + Trans-Dodec-2-enoyl-[acyl-carrier protein] | cytosol | 2.3.1.-, 2.3.1.85, 2.3.1.86 | ECIAI1_0180 or ECIAI1_0995 | -
enoyl-[acyl-carrier-protein] reductase (NADH) (n-C12:0) | Trans-Dodec-2-enoyl-[acyl-carrier protein] + H+ + NADH -> Dodecanoyl-ACP (n-C12:0ACP) + NAD+ | cytosol | 2.3.1.- | ECIAI1_1313 | -
3-oxoacyl-[acyl-carrier-protein] synthase (n-C14:0) | Dodecanoyl-ACP (n-C12:0ACP) + Malonyl-[acyl-carrier protein] + H+ -> ACP + CO2 + 3-Oxotetradecanoyl-[acyl-carrier protein] | cytosol | 2.3.1.86 | ECIAI1_2400 or ECIAI1_1130 | -
3-oxoacyl-[acyl-carrier-protein] reductase (n-C14:0) | NADPH + H+ + 3-Oxotetradecanoyl-[acyl-carrier protein] <-> (R)-3-Hydroxytetradecanoyl-[acyl-carrier protein] + NADP+ | cytosol | 1.1.1.100, 2.3.1.-, 2.3.1.85 | ECIAI1_1128 | -
3-hydroxyacyl-[acyl-carrier-protein] dehydratase (n-C14:0) | (R)-3-Hydroxytetradecanoyl-[acyl-carrier protein] -> H2O + Trans-Tetradec-2-enoyl-[acyl-carrier protein] | cytosol | 2.3.1.-, 2.3.1.85, 2.3.1.86 | ECIAI1_0995 or ECIAI1_0180 | -
enoyl-[acyl-carrier-protein] reductase (NADH) (n-C14:0) | H+ + NADH + Trans-Tetradec-2-enoyl-[acyl-carrier protein] -> Myristoyl-ACP (n-C14:0ACP) + NAD+ | cytosol | 2.3.1.- | ECIAI1_1313 | -
3-oxoacyl-[acyl-carrier-protein] synthase (n-C16:0) | Malonyl-[acyl-carrier protein] + Myristoyl-ACP (n-C14:0ACP) + H+ -> 3-Oxohexadecanoyl-[acyl-carrier protein] + ACP + CO2 | cytosol | 2.3.1.86 | ECIAI1_2400 or ECIAI1_1130 | -
3-oxoacyl-[acyl-carrier-protein] reductase (n-C16:0) | H+ + 3-Oxohexadecanoyl-[acyl-carrier protein] + NADPH <-> R-3-hydroxypalmitoyl-[acyl-carrier protein] + NADP+ | cytosol | 1.1.1.100, 2.3.1.-, 2.3.1.85 | ECIAI1_1128 | -
3-hydroxyacyl-[acyl-carrier-protein] dehydratase (n-C16:0) | R-3-hydroxypalmitoyl-[acyl-carrier protein] -> H2O + Trans-Hexadec-2-enoyl-[acyl-carrier protein] | cytosol | 2.3.1.-, 2.3.1.85, 2.3.1.86 | ECIAI1_0995 or ECIAI1_0180 | -
enoyl-[acyl-carrier-protein] reductase (NADH) (n-C16:0) | H+ + Trans-Hexadec-2-enoyl-[acyl-carrier protein] + NADH -> Palmitoyl-ACP (n-C16:0ACP) + NAD+ | cytosol | 1.3.1.9 | ECIAI1_1313 | -
3-oxoacyl-[acyl-carrier-protein] synthase (n-C18:0) | Malonyl-[acyl-carrier protein] + H+ + Palmitoyl-ACP (n-C16:0ACP) -> 3-Oxooctadecanoyl-[acyl-carrier protein] + ACP + CO2 | cytosol | 2.3.1.41 | ECIAI1_1130 or ECIAI1_2400 | -
3-oxoacyl-[acyl-carrier-protein] reductase (n-C18:0) | H+ + NADPH + 3-Oxooctadecanoyl-[acyl-carrier protein] <-> (R)-3-Hydroxyoctadecanoyl-[acyl-carrier protein] + NADP+ | cytosol | 1.1.1.100 | ECIAI1_1128 | -
3-hydroxyacyl-[acyl-carrier-protein] dehydratase (n-C18:0) | (R)-3-Hydroxyoctadecanoyl-[acyl-carrier protein] -> H2O + Trans-octadec-2-enoyl-[acyl-carrier protein] | cytosol | 2.3.1.-, 4.2.1.-, 4.2.1.61 | ECIAI1_0995 or ECIAI1_0180 | -
enoyl-[acyl-carrier-protein] reductase (NADH) (n-C18:0) | H+ + Trans-octadec-2-enoyl-[acyl-carrier protein] + NADH -> Octadecanoyl-ACP (n-C18:0ACP) + NAD+ | cytosol | 1.3.1.9 | ECIAI1_1313 | -
enoyl-[acyl-carrier-protein] reductase (NADPH) (n-C18:0) | H+ + Trans-octadec-2-enoyl-[acyl-carrier protein] + NADPH -> Octadecanoyl-ACP (n-C18:0ACP) + NADP+ | cytosol | 1.3.1.10 | ECIAI1_1313 | -
acyl-[acyl-carrier-protein] synthetase (n-C14:0) | ACP + Tetradecanoate (n-C14:0) + ATP C10H12N5O13P3 -> Diphosphate + Myristoyl-ACP (n-C14:0ACP) + AMP C10H12N5O7P | cytosol | 6.2.1.20 | ECIAI1_2945 and ECIAI1_1129 | -
fatty-acyl-ACP hydrolase | Myristoyl-ACP (n-C14:0ACP) + H2O -> ACP + Tetradecanoate (n-C14:0) + H+ | cytosol | 3.1.2.14 | ECIAI1_0404 | -
acyl-[acyl-carrier-protein] synthetase  (n-C14:1) | Tetradecenoate (n-C14:1) + ACP + ATP C10H12N5O13P3 -> Diphosphate + Cis-tetradec-7-enoyl-[acyl-carrier protein] (n-C14:1) + AMP C10H12N5O7P | cytosol | 6.2.1.20 | ECIAI1_2945 and ECIAI1_1129 | -
3-oxoacyl-[acyl-carrier-protein] synthase (n-C16:1) | Malonyl-[acyl-carrier protein] + H+ + Cis-tetradec-7-enoyl-[acyl-carrier protein] (n-C14:1) -> ACP + CO2 + 3-oxo-cis-palm-9-eoyl-[acyl-carrier protein] | cytosol | 2.3.1.41 | ECIAI1_2400 | -
3-oxoacyl-[acyl-carrier-protein] reductase (n-C16:1) | H+ + NADPH + 3-oxo-cis-palm-9-eoyl-[acyl-carrier protein] -> (R)-3-hydroxy-cis-palm-9-eoyl-[acyl-carrier protein] + NADP+ | cytosol | 1.1.1.100 | ECIAI1_1128 | -
3-hydroxyacyl-[acyl-carrier-protein] dehydratase (n-C16:1) | (R)-3-hydroxy-cis-palm-9-eoyl-[acyl-carrier protein] -> H2O + Trans-3-cis-9-palmitoleoyl-[acyl-carrier protein] | cytosol | 4.2.1.61 | ECIAI1_0180 or ECIAI1_0995 | -
enoyl-[acyl-carrier-protein] reductase (NADH) (n-C16:1) | H+ + Trans-3-cis-9-palmitoleoyl-[acyl-carrier protein] + NADH -> Cis-hexadec-9-enoyl-[acyl-carrier protein] (n-C16:1) + NAD+ | cytosol | 1.3.1.9 | ECIAI1_1313 | -
3-oxoacyl-[acyl-carrier-protein] synthase (n-C18:1) | Malonyl-[acyl-carrier protein] + Cis-hexadec-9-enoyl-[acyl-carrier protein] (n-C16:1) + H+ -> 3-oxo-cis-vacc-11-enoyl-[acyl-carrier protein] + ACP + CO2 | cytosol | 2.3.1.179 | ECIAI1_1130 | -
3-oxoacyl-[acyl-carrier-protein] reductase (n-C18:1) | H+ + NADPH + 3-oxo-cis-vacc-11-enoyl-[acyl-carrier protein] -> (R)-3-hydroxy-cis-vacc-11-enoyl-[acyl-carrier protein] + NADP+ | cytosol | 1.1.1.100 | ECIAI1_1128 | -
3-hydroxyacyl-[acyl-carrier-protein] dehydratase (n-C18:1) | (R)-3-hydroxy-cis-vacc-11-enoyl-[acyl-carrier protein] -> H2O + Trans-3-cis-11-vacceoyl-[acyl-carrier protein] | cytosol | 4.2.1.61 | ECIAI1_0995 or ECIAI1_0180 | -
enoyl-[acyl-carrier-protein] reductase (NADH) (n-C18:1) | H+ + Trans-3-cis-11-vacceoyl-[acyl-carrier protein] + NADH -> Cis-octadec-11-enoyl-[acyl-carrier protein] (n-C18:1) + NAD+ | cytosol | 1.3.1.9 | ECIAI1_1313 | -
enoyl-[acyl-carrier-protein] reductase (NADPH) (n-C18:1) | H+ + Trans-3-cis-11-vacceoyl-[acyl-carrier protein] + NADPH -> Cis-octadec-11-enoyl-[acyl-carrier protein] (n-C18:1) + NADP+ | cytosol | 1.3.1.10 | ECIAI1_1313 | -
acyl-[acyl-carrier-protein] synthetase  (n-C16:0) | Hexadecanoate (n-C16:0) + ACP + ATP C10H12N5O13P3 -> Diphosphate + AMP C10H12N5O7P + Palmitoyl-ACP (n-C16:0ACP) | cytosol | 6.2.1.20 | ECIAI1_2945 and ECIAI1_1129 | -
fatty-acyl-ACP hydrolase | Palmitoyl-ACP (n-C16:0ACP) + H2O -> ACP + Hexadecanoate (n-C16:0) + H+ | cytosol | 3.1.2.14 | ECIAI1_0404 | -
acyl-[acyl-carrier-protein] synthetase  (n-C16:1) | ACP + Hexadecenoate (n-C16:1) + ATP C10H12N5O13P3 -> Diphosphate + Cis-hexadec-9-enoyl-[acyl-carrier protein] (n-C16:1) + AMP C10H12N5O7P | cytosol | - | ECIAI1_2945 and ECIAI1_1129 | -
fatty-acyl-ACP hydrolase | Cis-hexadec-9-enoyl-[acyl-carrier protein] (n-C16:1) + H2O -> ACP + Hexadecenoate (n-C16:1) + H+ | cytosol | 3.1.2.14 | ECIAI1_0404 | -
acyl-[acyl-carrier-protein] synthetase  (n-C18:1) | ACP + Octadecenoate (n-C18:1) + ATP C10H12N5O13P3 -> Diphosphate + Cis-octadec-11-enoyl-[acyl-carrier protein] (n-C18:1) + AMP C10H12N5O7P | cytosol | - | ECIAI1_2945 and ECIAI1_1129 | -
acyl-[acyl-carrier-protein] synthetase  (n-C18:0) | ACP + ATP C10H12N5O13P3 + Octadecanoate (n-C18:0) -> Octadecanoyl-ACP (n-C18:0ACP) + Diphosphate + AMP C10H12N5O7P | cytosol | 6.2.1.20 | ECIAI1_2945 and ECIAI1_1129 | -
acyl-[acyl-carrier-protein] synthetase  (n-C12:0) | Dodecanoate (n-C12:0) + ACP + ATP C10H12N5O13P3 -> Diphosphate + Dodecanoyl-ACP (n-C12:0ACP) + AMP C10H12N5O7P | cytosol | 6.2.1. | ECIAI1_2945 and ECIAI1_1129 | -
fatty-acyl-ACP hydrolase | Dodecanoyl-ACP (n-C12:0ACP) + H2O -> ACP + Dodecanoate (n-C12:0) + H+ | cytosol | 3.1.2.21 | ECIAI1_0404 | -
acyl-[acyl-carrier-protein] synthetase  (n-C10:0) | ACP + Decanoate (n-C10:0) + ATP C10H12N5O13P3 -> Diphosphate + AMP C10H12N5O7P + Decanoyl-ACP (n-C10:0ACP) | cytosol | 6.2.1.20 | ECIAI1_2945 and ECIAI1_1129 | -
fatty-acyl-ACP hydrolase | Decanoyl-ACP (n-C10:0ACP) + H2O -> ACP + Decanoate (n-C10:0) + H+ | cytosol | 3.1.2.21 | ECIAI1_0404 | -
acyl-[acyl-carrier-protein] synthetase  (n-C8:0) | Octanoate (n-C8:0) + ACP + ATP C10H12N5O13P3 -> Diphosphate + Octanoyl-ACP (n-C8:0ACP) + AMP C10H12N5O7P | cytosol | 6.2.1. | ECIAI1_2945 and ECIAI1_1129 | -
fatty-acyl-ACP hydrolase | Octanoyl-ACP (n-C8:0ACP) + H2O -> ACP + Octanoate (n-C8:0) + H+ | cytosol | 3.1.2.21 | ECIAI1_0404 | -
enoyl-[acyl-carrier-protein] reductase (NADPH) (n-C16:1) | H+ + Trans-3-cis-9-palmitoleoyl-[acyl-carrier protein] + NADPH -> Cis-hexadec-9-enoyl-[acyl-carrier protein] (n-C16:1) + NADP+ | cytosol | 1.3.1.10 | ECIAI1_1313 | -
fatty-acyl-ACP hydrolase | Cis-tetradec-7-enoyl-[acyl-carrier protein] (n-C14:1) + H2O -> ACP + Tetradecenoate (n-C14:1) + H+ | cytosol | 3.1.2.14 | ECIAI1_0404 | -
enoyl-[acyl-carrier-protein] reductase (NADPH) (n-C16:0) | H+ + Trans-Hexadec-2-enoyl-[acyl-carrier protein] + NADPH -> Palmitoyl-ACP (n-C16:0ACP) + NADP+ | cytosol | 1.3.1.10 | ECIAI1_1313 | -
enoyl-[acyl-carrier-protein] reductase (NADPH) (n-C14:0) | H+ + NADPH + Trans-Tetradec-2-enoyl-[acyl-carrier protein] -> Myristoyl-ACP (n-C14:0ACP) + NADP+ | cytosol | 2.3.1.86 | ECIAI1_1313 | -
enoyl-[acyl-carrier-protein] reductase (NADPH) (n-C12:0) | NADPH + H+ + Trans-Dodec-2-enoyl-[acyl-carrier protein] -> Dodecanoyl-ACP (n-C12:0ACP) + NADP+ | cytosol | 2.3.1.86 | ECIAI1_1313 | -
enoyl-[acyl-carrier-protein] reductase (NADPH) (n-C10:0) | Trans-Dec-2-enoyl-[acyl-carrier protein] + H+ + NADPH -> Decanoyl-ACP (n-C10:0ACP) + NADP+ | cytosol | 2.3.1.86 | ECIAI1_1313 | -
trans-2-decenoyl-ACP isomerase | Trans-Dec-2-enoyl-[acyl-carrier protein] <-> Cis-dec-3-enoyl-[acyl-carrier protein] (n-C10:1) | cytosol | - | ECIAI1_0995 | -
3-oxoacyl-[acyl-carrier-protein] synthase (n-C12:1) | Cis-dec-3-enoyl-[acyl-carrier protein] (n-C10:1) + Malonyl-[acyl-carrier protein] + H+ -> 3-oxo-cis-dodec-5-enoyl-[acyl-carrier protein] + CO2 + ACP | cytosol | 2.3.1.41 | ECIAI1_2400 | -
3-oxoacyl-[acyl-carrier-protein] reductase (n-C12:1) | H+ + 3-oxo-cis-dodec-5-enoyl-[acyl-carrier protein] + NADPH -> (R)-3-hydroxy-cis-dodec-5-enoyl-[acyl-carrier protein] + NADP+ | cytosol | 1.1.1.100 | ECIAI1_1128 | -
3-hydroxyacyl-[acyl-carrier-protein] dehydratase (n-C12:1) | (R)-3-hydroxy-cis-dodec-5-enoyl-[acyl-carrier protein] -> H2O + Trans-3-cis-5-dodecenoyl-[acyl-carrier protein] | cytosol | 4.2.1.61 | ECIAI1_0180 or ECIAI1_0995 | -
enoyl-[acyl-carrier-protein] reductase (NADH) (n-C12:1) | Trans-3-cis-5-dodecenoyl-[acyl-carrier protein] + H+ + NADH -> Cis-dodec-5-enoyl-[acyl-carrier protein] (n-C12:1) + NAD+ | cytosol | 1.3.1.9 | ECIAI1_1313 | -
3-oxoacyl-[acyl-carrier-protein] synthase (n-C14:1) | Malonyl-[acyl-carrier protein] + Cis-dodec-5-enoyl-[acyl-carrier protein] (n-C12:1) + H+ -> ACP + CO2 + 3-oxo-cis-myristol-7-eoyl-[acyl-carrier protein] | cytosol | 2.3.1.41 | ECIAI1_2400 | -
3-oxoacyl-[acyl-carrier-protein] reductase (n-C14:1) | H+ + 3-oxo-cis-myristol-7-eoyl-[acyl-carrier protein] + NADPH -> (R)-3-hydroxy-cis-myristol-7-eoyl-[acyl-carrier protein] + NADP+ | cytosol | 1.1.1.100 | ECIAI1_1128 | -
3-hydroxyacyl-[acyl-carrier-protein] dehydratase (n-C14:1) | (R)-3-hydroxy-cis-myristol-7-eoyl-[acyl-carrier protein] -> H2O + Trans-3-cis-7-myristoleoyl-[acyl-carrier protein] | cytosol | 4.2.1.61 | ECIAI1_0995 or ECIAI1_0180 | -
enoyl-[acyl-carrier-protein] reductase (NADH) (n-C14:1) | H+ + Trans-3-cis-7-myristoleoyl-[acyl-carrier protein] + NADH -> Cis-tetradec-7-enoyl-[acyl-carrier protein] (n-C14:1) + NAD+ | cytosol | 1.3.1.9 | ECIAI1_1313 | -
enoyl-[acyl-carrier-protein] reductase (NADPH) (n-C14:1) | H+ + Trans-3-cis-7-myristoleoyl-[acyl-carrier protein] + NADPH -> Cis-tetradec-7-enoyl-[acyl-carrier protein] (n-C14:1) + NADP+ | cytosol | 1.3.1.10 | ECIAI1_1313 | -
enoyl-[acyl-carrier-protein] reductase (NADPH) (n-C12:1) | Trans-3-cis-5-dodecenoyl-[acyl-carrier protein] + H+ + NADPH -> Cis-dodec-5-enoyl-[acyl-carrier protein] (n-C12:1) + NADP+ | cytosol | 1.3.1.10 | ECIAI1_1313 | -
enoyl-[acyl-carrier-protein] reductase (NADPH) (n-C8:0) | H+ + Trans-Oct-2-enoyl-[acyl-carrier protein] + NADPH -> Octanoyl-ACP (n-C8:0ACP) + NADP+ | cytosol | 2.3.1.86 | ECIAI1_1313 | -
enoyl-[acyl-carrier-protein] reductase (NADPH) (n-C6:0) | H+ + Trans-Hex-2-enoyl-[acyl-carrier protein] + NADPH -> Hexanoyl-ACP (n-C6:0ACP) + NADP+ | cytosol | 2.3.1.86 | ECIAI1_1313 | -
enoyl-[acyl-carrier-protein] reductase (NADPH) (n-C4:0) | H+ + But-2-enoyl-[acyl-carrier protein] + NADPH -> Butyryl-ACP (n-C4:0ACP) + NADP+ | cytosol | 2.3.1.86 | ECIAI1_1313 | -
Ethanolamine ammonia-lyase | Ethanolamine -> Ammonium + Acetaldehyde | cytosol | 4.3.1.7 | ECIAI1_2497 and ECIAI1_2498 | -
fatty-acid-CoA ligase (decanoate transport via vectoral Co-A coupling) | H+ [periplasm] + Decanoate (n-C10:0) [periplasm] + ATP C10H12N5O13P3 [cytosol] + CoA [cytosol] -> Decanoyl-CoA (n-C10:0CoA) [cytosol] + Diphosphate [cytosol] + H+ [cytosol] + AMP C10H12N5O7P [cytosol] | several | - | ECIAI1_1874 or ECIAI1_1755 | -
fatty-acid-CoA thioesterase (decanoate) | Decanoyl-CoA (n-C10:0CoA) + H2O -> CoA + H+ + Decanoate (n-C10:0) | cytosol | 3.1.2.2 | ECIAI1_0456 | -
fatty-acid-CoA ligase (dodecanoate transport via vectoral Co-A coupling) | Dodecanoate (n-C12:0) [periplasm] + H+ [periplasm] + ATP C10H12N5O13P3 [cytosol] + CoA [cytosol] -> Diphosphate [cytosol] + AMP C10H12N5O7P [cytosol] + H+ [cytosol] + Dodecanoyl-CoA (n-C12:0CoA) [cytosol] | several | - | ECIAI1_1755 or ECIAI1_1874 | -
fatty-acid-CoA thioesterase (dodecanoate) | Dodecanoyl-CoA (n-C12:0CoA) + H2O -> CoA + Dodecanoate (n-C12:0) + H+ | cytosol | 3.1.2.2 | ECIAI1_0456 | -
fatty-acid-CoA ligase (tetradecanoate transport via vectoral Co-A coupling) | H+ [periplasm] + Tetradecanoate (n-C14:0) [periplasm] + ATP C10H12N5O13P3 [cytosol] + CoA [cytosol] -> Tetradecanoyl-CoA (n-C14:0CoA) [cytosol] + Diphosphate [cytosol] + H+ [cytosol] + AMP C10H12N5O7P [cytosol] | several | - | ECIAI1_1755 or ECIAI1_1874 | -
fatty-acid-CoA thioesterase (tetradecanoate) | Tetradecanoyl-CoA (n-C14:0CoA) + H2O -> CoA + Tetradecanoate (n-C14:0) + H+ | cytosol | 3.1.2.2 | ECIAI1_0456 | -
fatty-acid-CoA ligase (tetradecenoate transport via vectoral Co-A coupling) | H+ [periplasm] + Tetradecenoate (n-C14:1) [periplasm] + ATP C10H12N5O13P3 [cytosol] + CoA [cytosol] -> Diphosphate [cytosol] + AMP C10H12N5O7P [cytosol] + H+ [cytosol] + Tetradecenoyl-CoA (n-C14:1CoA) [cytosol] | several | - | ECIAI1_1755 or ECIAI1_1874 | -
fatty-acid-CoA thioesterase (tetradecenoate) | Tetradecenoyl-CoA (n-C14:1CoA) + H2O -> CoA + Tetradecenoate (n-C14:1) + H+ | cytosol | - | ECIAI1_0456 | -
fatty-acid-CoA ligase (hexadecanoate transport via vectoral Co-A coupling) | Hexadecanoate (n-C16:0) [periplasm] + H+ [periplasm] + ATP C10H12N5O13P3 [cytosol] + CoA [cytosol] -> Diphosphate [cytosol] + Palmitoyl-CoA (n-C16:0CoA) [cytosol] + H+ [cytosol] + AMP C10H12N5O7P [cytosol] | several | - | ECIAI1_1755 or ECIAI1_1874 | -
fatty-acid-CoA thioesterase (hexadecanoate) | Palmitoyl-CoA (n-C16:0CoA) + H2O -> CoA + Hexadecanoate (n-C16:0) + H+ | cytosol | 3.1.2.2, 3.1.2.22 | ECIAI1_0456 | -
fatty-acid-CoA ligase (hexadecenoate transport via vectoral Co-A coupling) | Hexadecenoate (n-C16:1) [periplasm] + H+ [periplasm] + ATP C10H12N5O13P3 [cytosol] + CoA [cytosol] -> Diphosphate [cytosol] + Hexadecenoyl-CoA (n-C16:1CoA) [cytosol] + H+ [cytosol] + AMP C10H12N5O7P [cytosol] | several | - | ECIAI1_1874 or ECIAI1_1755 | -
fatty-acid-CoA thioesterase (hexadecenoate) | Hexadecenoyl-CoA (n-C16:1CoA) + H2O -> CoA + Hexadecenoate (n-C16:1) + H+ | cytosol | - | ECIAI1_0456 | -
fatty-acid-CoA ligase (octadecanoate transport via vectoral Co-A coupling) | H+ [periplasm] + Octadecanoate (n-C18:0) [periplasm] + ATP C10H12N5O13P3 [cytosol] + CoA [cytosol] -> Diphosphate [cytosol] + Stearoyl-CoA (n-C18:0CoA) [cytosol] + H+ [cytosol] + AMP C10H12N5O7P [cytosol] | several | - | ECIAI1_1755 or ECIAI1_1874 | -
fatty-acid-CoA thioesterase (octadecanoate) | Stearoyl-CoA (n-C18:0CoA) + H2O -> CoA + Octadecanoate (n-C18:0) + H+ | cytosol | 3.1.2.2 | ECIAI1_0456 | -
fatty-acid-CoA ligase (octadecenoate transport via vectoral Co-A coupling) | Octadecenoate (n-C18:1) [periplasm] + H+ [periplasm] + ATP C10H12N5O13P3 [cytosol] + CoA [cytosol] -> Diphosphate [cytosol] + Octadecenoyl-CoA (n-C18:1CoA) [cytosol] + H+ [cytosol] + AMP C10H12N5O7P [cytosol] | several | - | ECIAI1_1874 or ECIAI1_1755 | -
fatty-acid-CoA thioesterase (octadecenoate) | Octadecenoyl-CoA (n-C18:1CoA) + H2O -> CoA + Octadecenoate (n-C18:1) + H+ | cytosol | - | ECIAI1_0456 | -
fatty-acid-CoA ligase (hexanoate transport via vectoral Co-A coupling) | Hexanoate (n-C6:0) [periplasm] + H+ [periplasm] + ATP C10H12N5O13P3 [cytosol] + CoA [cytosol] -> Diphosphate [cytosol] + Hexanoyl-CoA (n-C6:0CoA) [cytosol] + H+ [cytosol] + AMP C10H12N5O7P [cytosol] | several | - | ECIAI1_1874 or ECIAI1_1755 | -
fatty-acid-CoA thioesterase (hexanoate) | Hexanoyl-CoA (n-C6:0CoA) + H2O -> CoA + Hexanoate (n-C6:0) + H+ | cytosol | - | ECIAI1_0456 | -
fatty-acid-CoA ligase (octanoate transport via vectoral Co-A coupling) | Octanoate (n-C8:0) [periplasm] + H+ [periplasm] + ATP C10H12N5O13P3 [cytosol] + CoA [cytosol] -> Diphosphate [cytosol] + Octanoyl-CoA (n-C8:0CoA) [cytosol] + H+ [cytosol] + AMP C10H12N5O7P [cytosol] | several | - | ECIAI1_1874 or ECIAI1_1755 | -
fatty-acid-CoA thioesterase (octanoate) | Octanoyl-CoA (n-C8:0CoA) + H2O -> CoA + Octanoate (n-C8:0) + H+ | cytosol | - | ECIAI1_0456 | -
glucose-1-phosphate thymidylyltransferase | D-Glucose 1-phosphate + DTTP C10H13N2O14P3 + H+ -> DTDPglucose + Diphosphate | cytosol | 2.7.7.24 | ECIAI1_3976 | -
dTDPglucose 4,6-dehydratase | DTDPglucose -> H2O + DTDP-4-dehydro-6-deoxy-D-glucose | cytosol | 4.2.1.46 | ECIAI1_3975 | -
undecaprenyl-diphosphatase | H2O + Undecaprenyl diphosphate -> Phosphate + Undecaprenyl phosphate + H+ | cytosol | - | ECIAI1_0880 or ECIAI1_1301 or ECIAI1_3205 | -
Undecaprenyl phosphate 4-amino-4-deoxy L-arabinose synthase | Undecaprenyl phosphate + Uridine 5''-diphospho-{beta}-4-deoxy-4-amino-L-arabinose -> Undecaprenyl phosphate-4-amino-4-deoxy-L-arabinose + UDP C9H11N2O12P2 | cytosol | - | ECIAI1_2330 | -
undecaprenyl-diphosphatase (periplasm) | H2O + Undecaprenyl diphosphate -> Undecaprenyl phosphate + H+ + Phosphate | periplasm | - | ECIAI1_1301 or ECIAI1_3205 or ECIAI1_0880 | -
GDP-4-dehydro-6-deoxy-D-mannose epimerase | GDP-4-dehydro-6-deoxy-D-mannose -> GDP-4-oxo-L-fucose | cytosol | 5 | ECIAI1_2127 | -
GDP-4-oxo-L-fucose reductase | H+ + NADPH + GDP-4-oxo-L-fucose -> GDP-L-fucose + NADP+ | cytosol | 1.1.1.271 | ECIAI1_2127 | -
GDP-mannose mannosyl hydrolase | H2O + GDP-D-mannose -> D-Mannose + GDP C10H12N5O11P2 + H+ | cytosol | - | ECIAI1_2126 | -
GDP-mannose phyrophosphatase | H2O + GDP-D-mannose -> D-Mannose 1-phosphate + GMP C10H12N5O8P + 2 H+ | cytosol | 3.6.1.-, 3.6.1.21 | ECIAI1_2515 | -
mannose-1-phosphate guanylyltransferase (GDP) | H+ + GDP C10H12N5O11P2 + D-Mannose 1-phosphate -> Phosphate + GDP-D-mannose | cytosol | 2.7.7.22 | ECIAI1_2124 | -
GDP-D-mannose dehydratase | GDP-D-mannose -> H2O + GDP-4-dehydro-6-deoxy-D-mannose | cytosol | 4.2.1.47 | ECIAI1_2128 | -

Subsystem: Cell Envelope Biosynthesis